Model Exported from COBRA Toolbox (davinsaviro/21soilGEMs): Transport between e and p
Organism: an organism or community that the file does not name
64 reactions.

1. T_e_to_p_C00230_e
   Protocatechuate [extracellular space] <=> Protocatechuate [periplasm]

2. T_e_to_p_C00180_e
   Benzoate [extracellular space] <=> Benzoate [periplasm]

3. T_e_to_p_C00047_e
   L-Lysine [extracellular space] <=> L-Lysine [periplasm]

4. T_e_to_p_C07086_e
   2-phenylacetate [extracellular space] <=> 2-phenylacetate [periplasm]

5. T_e_to_p_C06473_e
   2-Dehydro-D-gluconate [extracellular space] <=> 2-Dehydro-D-gluconate [periplasm]

6. T_e_to_p_C00156_e
   4-Hydroxybenzoate [extracellular space] <=> 4-Hydroxybenzoate [periplasm]

7. T_e_to_p_C00334_e
   GABA [extracellular space] <=> GABA [periplasm]

8. T_e_to_p_C00417_e
   cis-Aconitate [extracellular space] <=> cis-Aconitate [periplasm]

9. T_e_to_p_C00033_e
   Acetate [extracellular space] <=> Acetate [periplasm]

10. T_e_to_p_C00026_e
   2-Oxoglutarate [extracellular space] <=> 2-Oxoglutarate [periplasm]

11. T_e_to_p_C00041_e
   L-Alanine [extracellular space] <=> L-Alanine [periplasm]

12. T_e_to_p_C00062_e
   L-Arginine [extracellular space] <=> L-Arginine [periplasm]

13. T_e_to_p_C00049_e
   L-Aspartate [extracellular space] <=> L-Aspartate [periplasm]

14. T_e_to_p_C00090_e
   Catechol [extracellular space] <=> Catechol [periplasm]

15. T_e_to_p_C00114_e
   Choline [extracellular space] <=> Choline [periplasm]

16. T_e_to_p_C00158_e
   Citrate [extracellular space] <=> Citrate [periplasm]

17. T_e_to_p_C00011_e
   CO2 [extracellular space] <=> CO2 [periplasm]

18. T_e_to_p_C00175_e
   Co2+ [extracellular space] <=> Co2+ [periplasm]

19. T_e_to_p_C00590_e
   Coniferol [extracellular space] <=> Coniferol [periplasm]

20. T_e_to_p_C00097_e
   L-Cysteine [extracellular space] <=> L-Cysteine [periplasm]

21. T_e_to_p_C00256_e
   D-Lactate [extracellular space] <=> D-Lactate [periplasm]

22. T_e_to_p_C02679_e
   ddca [extracellular space] <=> ddca [periplasm]

23. T_e_to_p_C00122_e
   Fumarate [extracellular space] <=> Fumarate [periplasm]

24. T_e_to_p_C01424_e
   Gallate [extracellular space] <=> Gallate [periplasm]

25. T_e_to_p_C00257_e
   GLCN [extracellular space] <=> GLCN [periplasm]

26. T_e_to_p_C00025_e
   L-Glutamate [extracellular space] <=> L-Glutamate [periplasm]

27. T_e_to_p_C00577_e
   D-Glyceraldehyde [extracellular space] <=> D-Glyceraldehyde [periplasm]

28. T_e_to_p_C00719_e
   BET [extracellular space] <=> BET [periplasm]

29. T_e_to_p_C00160_e
   Glycolate [extracellular space] <=> Glycolate [periplasm]

30. T_e_to_p_C00116_e
   Glycerol [extracellular space] <=> Glycerol [periplasm]

31. T_e_to_p_C00037_e
   Glycine [extracellular space] <=> Glycine [periplasm]

32. T_e_to_p_C00001_e
   H2O [extracellular space] <=> H2O [periplasm]

33. T_e_to_p_C00249_e
   Palmitate [extracellular space] <=> Palmitate [periplasm]

34. T_e_to_p_C00135_e
   L-Histidine [extracellular space] <=> L-Histidine [periplasm]

35. T_e_to_p_C00080_e
   H+ [extracellular space] <=> H+ [periplasm]

36. T_e_to_p_C00311_e
   Isocitrate [extracellular space] <=> Isocitrate [periplasm]

37. T_e_to_p_C00407_e
   L-Isoleucine [extracellular space] <=> L-Isoleucine [periplasm]

38. T_e_to_p_C00186_e
   L-Lactate [extracellular space] <=> L-Lactate [periplasm]

39. T_e_to_p_C00123_e
   L-Leucine [extracellular space] <=> L-Leucine [periplasm]

40. T_e_to_p_C00079_e
   L-Phenylalanine [extracellular space] <=> L-Phenylalanine [periplasm]

41. T_e_to_p_C00009_e
   Phosphate [extracellular space] <=> Phosphate [periplasm]

42. T_e_to_p_C00163_e
   Propionate [extracellular space] <=> Propionate [periplasm]

43. T_e_to_p_C00148_e
   L-Proline [extracellular space] <=> L-Proline [periplasm]

44. T_e_to_p_C00134_e
   Putrescine [extracellular space] <=> Putrescine [periplasm]

45. T_e_to_p_C00296_e
   Quinate [extracellular space] <=> Quinate [periplasm]

46. T_e_to_p_C00121_e
   D-Ribose [extracellular space] <=> D-Ribose [periplasm]

47. T_e_to_p_C00065_e
   L-Serine [extracellular space] <=> L-Serine [periplasm]

48. T_e_to_p_C00059_e
   Sulfate [extracellular space] <=> Sulfate [periplasm]

49. T_e_to_p_C00315_e
   Spermidine [extracellular space] <=> Spermidine [periplasm]

50. T_e_to_p_C00042_e
   Succinate [extracellular space] <=> Succinate [periplasm]

51. T_e_to_p_C00811_e
   4-Coumarate [extracellular space] <=> 4-Coumarate [periplasm]

52. T_e_to_p_C00245_e
   Taurine [extracellular space] <=> Taurine [periplasm]

53. T_e_to_p_C00188_e
   L-Threonine [extracellular space] <=> L-Threonine [periplasm]

54. T_e_to_p_C01455_e
   Toluol [extracellular space] <=> Toluol [periplasm]

55. T_e_to_p_C00320_e
   H2S2O3 [extracellular space] <=> H2S2O3 [periplasm]

56. T_e_to_p_C00082_e
   L-Tyrosine [extracellular space] <=> L-Tyrosine [periplasm]

57. T_e_to_p_C00183_e
   L-Valine [extracellular space] <=> L-Valine [periplasm]

58. T_e_to_p_C00755_e
   Vanillin [extracellular space] <=> Vanillin [periplasm]

59. T_e_to_p_C00007_e
   O2 [extracellular space] <=> O2 [periplasm]

60. T_e_to_p_C00846_e
   3-Oxoadipate [extracellular space] <=> 3-Oxoadipate [periplasm]

61. T_e_to_p_C09822_e
   Hexahydrobenzoic acid [extracellular space] <=> Hexahydrobenzoic acid [periplasm]

62. T_e_to_p_C00014_e
   NH3 [extracellular space] <=> NH3 [periplasm]

63. T_e_to_p_C00469_e
   Ethanol [extracellular space] <=> Ethanol [periplasm]

64. T_e_to_p_C00282_e
   H2 [extracellular space] <=> H2 [periplasm]